Model Exported from COBRA Toolbox (gksuraishkumar/SPUM): Carbohydrate metabolism (part 6 of 7)
Organism: an organism or community that the file does not name
1139 reactions and 797 genes.

- NADH + H+ + 4-methyl-trans-pent-2-enoyl-ACP => NAD+ + 4-methyl-pentanoyl-ACP in the cytoplasm. 8-methyl-trans-non-2-enoyl-ACP:NAD+ oxidoreductase (A-specific) (EC 1.3.1.0), encoded by COBRAProtein1089 [BMD_2348].
- H+ + Malonyl-[ACP] + 4-methyl-pentanoyl-ACP => CO2 + Acyl-carrierprotein + 6-methyl-3-oxo-heptanoyl-ACP in the cytoplasm. 6-methyl-3-hydroxy-heptanoyl-ACP hydro-lyase (EC 2.3.1.179), encoded by COBRAProtein565 [BMD_0697].
- H+ + NADPH + 6-methyl-3-oxo-heptanoyl-ACP <=> NADP+ + 6-methyl-3-hydroxy-heptanoyl-ACP in the cytoplasm. 6-methyl-trans-hept-2-enoyl-ACP:NADP+ oxidoreductase (A-specific) (EC 1.1.1.0), encoded by COBRAProtein1086 [BMD_4207].
- 6-methyl-3-hydroxy-heptanoyl-ACP <=> H2O + 6-methyl-trans-hept-2-enoyl-ACP in the cytoplasm. 6-methyl-heptanoyl-ACP:malonyl-[acyl-carrier-protein] C-acyltransferase (decarboxylating) (EC 4.2.1.0), encoded by COBRAProtein1087 [BMD_2007].
- NADH + H+ + 6-methyl-trans-hept-2-enoyl-ACP => NAD+ + 6-methyl-heptanoyl-ACP in the cytoplasm. 12-methyl-trans-tridec-2-enoyl-ACP:NAD+ oxidoreductase (A-specific) (EC 1.3.1.0), encoded by COBRAProtein1089 [BMD_2348].
- H+ + Malonyl-[ACP] + 6-methyl-heptanoyl-ACP => CO2 + Acyl-carrierprotein + 8-methyl-3-oxo-nonanoyl-ACP in the cytoplasm. 8-methyl-3-hydroxy-nonanoyl-ACP hydro-lyase (EC 2.3.1.179), encoded by COBRAProtein565 [BMD_0697].
- H+ + NADPH + 8-methyl-3-oxo-nonanoyl-ACP <=> NADP+ + 8-methyl-3-hydroxy-nonanoyl-ACP in the cytoplasm. 8-methyl-trans-non-2-enoyl-ACP:NADP+ oxidoreductase (A-specific) (EC 1.1.1.0), encoded by COBRAProtein1086 [BMD_4207].
- 8-methyl-3-hydroxy-nonanoyl-ACP <=> H2O + 8-methyl-trans-non-2-enoyl-ACP in the cytoplasm. 8-methyl-nonanoyl-ACP:malonyl-[acyl-carrier-protein] C-acyltransferase (decarboxylating) (EC 4.2.1.0), encoded by COBRAProtein1087 [BMD_2007].
- NADH + H+ + 8-methyl-trans-non-2-enoyl-ACP => NAD+ + 8-methyl-nonanoyl-ACP in the cytoplasm. 14-methyl-trans-pentadec-2-enoyl-ACP:NAD+ oxidoreductase (A-specific) (EC 1.3.1.0), encoded by COBRAProtein1089 [BMD_2348].
- H+ + Malonyl-[ACP] + 8-methyl-nonanoyl-ACP => CO2 + Acyl-carrierprotein + 10-methyl-3-oxo-undecanoyl-ACP in the cytoplasm. 10-methyl-3-hydroxy-undecanoyl-ACP hydro-lyase (EC 2.3.1.179), encoded by COBRAProtein565 [BMD_0697].
- H+ + NADPH + 10-methyl-3-oxo-undecanoyl-ACP <=> NADP+ + 10-methyl-3-hydroxy-undecanoyl-ACP in the cytoplasm. 10-methyl-trans-undec-2-enoyl-ACP:NADP+ oxidoreductase (A-specific) (EC 1.1.1.0), encoded by COBRAProtein1086 [BMD_4207].
- 10-methyl-3-hydroxy-undecanoyl-ACP <=> H2O + 10-methyl-trans-undec-2-enoyl-ACP in the cytoplasm. 10-methyl-undecanoyl-ACP:malonyl-[acyl-carrier-protein] C-acyltransferase (decarboxylating) (EC 4.2.1.0), encoded by COBRAProtein1087 [BMD_2007].
- NADH + H+ + 10-methyl-trans-undec-2-enoyl-ACP => NAD+ + 10-methyl-undecanoyl-ACP in the cytoplasm. 10-methyl-trans-undec-2-enoyl-ACP:NADP+ oxidoreductase (A-specific) (EC 1.3.1.0), encoded by COBRAProtein1088 [BMD_0404].
- H+ + Malonyl-[ACP] + 10-methyl-undecanoyl-ACP => CO2 + Acyl-carrierprotein + 12-methyl-3-oxo-tridecanoyl-ACP in the cytoplasm. 12-methyl-3-hydroxy-tridecanoyl-ACP hydro-lyase (EC 2.3.1.179), encoded by COBRAProtein565 [BMD_0697].
- H+ + NADPH + 12-methyl-3-oxo-tridecanoyl-ACP <=> NADP+ + 12-methyl-3-hydroxy-tridecanoyl-ACP in the cytoplasm. 12-methyl-trans-tridec-2-enoyl-ACP:NADP+ oxidoreductase (A-specific) (EC 1.1.1.0), encoded by COBRAProtein1086 [BMD_4207].
- 12-methyl-3-hydroxy-tridecanoyl-ACP <=> H2O + 12-methyl-trans-tridec-2-enoyl-ACP in the cytoplasm. 12-methyl-tridecanoyl-ACP:malonyl-[acyl-carrier-protein] C-acyltransferase (decarboxylating) (EC 4.2.1.0), encoded by COBRAProtein1087 [BMD_2007].
- NADH + H+ + 12-methyl-trans-tridec-2-enoyl-ACP => NAD+ + 12-methyl-tridecanoyl-ACP in the cytoplasm. 12-methyl-tetra-decanoyl-ACP:[acyl-carrier-protein] transferase (EC 1.3.1.0), encoded by COBRAProtein1089 [BMD_2348].
- H+ + Malonyl-[ACP] + 12-methyl-tridecanoyl-ACP => CO2 + Acyl-carrierprotein + 14-methyl-3-oxo-pentadecanoyl-ACP in the cytoplasm. 14-methyl-3-hydroxy-pentadecanoyl-ACP hydro-lyase (EC 2.3.1.179), encoded by COBRAProtein565 [BMD_0697].
- H+ + NADPH + 14-methyl-3-oxo-pentadecanoyl-ACP <=> NADP+ + 14-methyl-3-hydroxy-pentadecanoyl-ACP in the cytoplasm. 14-methyl-trans-pentadec-2-enoyl-ACP:NADP+ oxidoreductase (A-specific) (EC 1.1.1.0), encoded by COBRAProtein1086 [BMD_4207].
- 14-methyl-3-hydroxy-pentadecanoyl-ACP <=> H2O + 14-methyl-trans-pentadec-2-enoyl-ACP in the cytoplasm. 4-methyl-trans-hex-2-enoyl-ACP:NAD+ oxidoreductase (A-specific) (EC 4.2.1.0), encoded by COBRAProtein1087 [BMD_2007].
- NADH + H+ + 14-methyl-trans-pentadec-2-enoyl-ACP => NAD+ + 14-methyl-pentadecanoyl-ACP in the cytoplasm. 14-methyl-hexa-decanoyl-ACP:[acyl-carrier-protein] transferase (EC 1.3.1.0), encoded by COBRAProtein1089 [BMD_2348].
- H+ + NADPH + 5-methyl-3-oxo-hexanoyl-ACP <=> NADP+ + 5-methyl-3-hydroxy-hexanoyl-ACP in the cytoplasm. 5-methyl-trans-hex-2-enoyl-ACP:NADP+ oxidoreductase (A-specific) (EC 1.1.1.0), encoded by COBRAProtein1086 [BMD_4207].
- 5-methyl-3-hydroxy-hexanoyl-ACP <=> H2O + 5-methyl-trans-hex-2-enoyl-ACP in the cytoplasm. 5-methyl-hexanoyl-ACP:malonyl-[acyl-carrier-protein] C-acyltransferase (decarboxylating) (EC 4.2.1.0), encoded by COBRAProtein1087 [BMD_2007].
- NADH + H+ + 5-methyl-trans-hex-2-enoyl-ACP => NAD+ + 5-methyl-hexanoyl-ACP in the cytoplasm. 9-methyl-trans-dec-2-enoyl-ACP:NAD+ oxidoreductase (A-specific) (EC 1.3.1.0), encoded by COBRAProtein1089 [BMD_2348].
- H+ + Malonyl-[ACP] + 5-methyl-hexanoyl-ACP => CO2 + Acyl-carrierprotein + 7-methyl-3-oxo-octanoyl-ACP in the cytoplasm. 7-methyl-3-hydroxy-octanoyl-ACP hydro-lyase (EC 2.3.1.179), encoded by COBRAProtein565 [BMD_0697].
- H+ + NADPH + 7-methyl-3-oxo-octanoyl-ACP <=> NADP+ + 7-methyl-3-hydroxy-octanoyl-ACP in the cytoplasm. 7-methyl-trans-oct-2-enoyl-ACP:NADP+ oxidoreductase (A-specific) (EC 1.1.1.0), encoded by COBRAProtein1086 [BMD_4207].
- 7-methyl-3-hydroxy-octanoyl-ACP <=> H2O + 7-methyl-trans-oct-2-enoyl-ACP in the cytoplasm. 7-methyl-octanoyl-ACP:malonyl-[acyl-carrier-protein] C-acyltransferase (decarboxylating) (EC 4.2.1.0), encoded by COBRAProtein1087 [BMD_2007].
- NADH + H+ + 7-methyl-trans-oct-2-enoyl-ACP => NAD+ + 7-methyl-octanoyl-ACP in the cytoplasm. 11-methyl-trans-dodec-2-enoyl-ACP:NAD+ oxidoreductase (A-specific) (EC 1.3.1.0), encoded by COBRAProtein1089 [BMD_2348].
- H+ + Malonyl-[ACP] + 7-methyl-octanoyl-ACP => CO2 + Acyl-carrierprotein + 9-methyl-3-oxo-decanoyl-ACP in the cytoplasm. 9-methyl-3-hydroxy-decanoyl-ACP hydro-lyase (EC 2.3.1.179), encoded by COBRAProtein565 [BMD_0697].
- H+ + NADPH + 9-methyl-3-oxo-decanoyl-ACP <=> NADP+ + 9-methyl-3-hydroxy-decanoyl-ACP in the cytoplasm. 9-methyl-trans-dec-2-enoyl-ACP:NADP+ oxidoreductase (A-specific) (EC 1.1.1.0), encoded by COBRAProtein1086 [BMD_4207].
- 9-methyl-3-hydroxy-decanoyl-ACP <=> H2O + 9-methyl-trans-dec-2-enoyl-ACP in the cytoplasm. 9-methyl-decanoyl-ACP:malonyl-[acyl-carrier-protein] C-acyltransferase (decarboxylating) (EC 4.2.1.0), encoded by COBRAProtein1087 [BMD_2007].
- NADH + H+ + 9-methyl-trans-dec-2-enoyl-ACP => NAD+ + 9-methyl-decanoyl-ACP in the cytoplasm. 13-methyl-trans-tetra-dec-2-enoyl-ACP:NAD+ oxidoreductase (A-specific) (EC 1.3.1.0), encoded by COBRAProtein1089 [BMD_2348].
- H+ + Malonyl-[ACP] + 9-methyl-decanoyl-ACP => CO2 + Acyl-carrierprotein + 11-methyl-3-oxo-dodecanoyl-ACP in the cytoplasm. 11-methyl-3-hydroxy-dodecanoyl-ACP hydro-lyase (EC 2.3.1.179), encoded by COBRAProtein565 [BMD_0697].
- H+ + NADPH + 11-methyl-3-oxo-dodecanoyl-ACP <=> NADP+ + 11-methyl-3-hydroxy-dodecanoyl-ACP in the cytoplasm. 11-methyl-trans-dodec-2-enoyl-ACP:NADP+ oxidoreductase (A-specific) (EC 1.1.1.0), encoded by COBRAProtein1086 [BMD_4207].
- 11-methyl-3-hydroxy-dodecanoyl-ACP <=> H2O + 11-methyl-trans-dodec-2-enoyl-ACP in the cytoplasm. 11-methyl-dodecanoyl-ACP:malonyl-[acyl-carrier-protein] C-acyltransferase (decarboxylating) (EC 4.2.1.0), encoded by COBRAProtein1087 [BMD_2007].
- NADH + H+ + 11-methyl-trans-dodec-2-enoyl-ACP => NAD+ + 11-methyl-dodecanoyl-ACP in the cytoplasm. 15-methyl-trans-hexa-dec-2-enoyl-ACP:NAD+ oxidoreductase (A-specific) (EC 1.3.1.0), encoded by COBRAProtein1089 [BMD_2348].
- H+ + Malonyl-[ACP] + 11-methyl-dodecanoyl-ACP => CO2 + Acyl-carrierprotein + 13-methyl-3-oxo-tetra-decanoyl-ACP in the cytoplasm. 13-methyl-3-hydroxy-tetra-decanoyl-ACP hydro-lyase (EC 2.3.1.179), encoded by COBRAProtein565 [BMD_0697].
- H+ + NADPH + 13-methyl-3-oxo-tetra-decanoyl-ACP <=> NADP+ + 13-methyl-3-hydroxy-tetra-decanoyl-ACP in the cytoplasm. 13-methyl-trans-tetra-dec-2-enoyl-ACP:NADP+ oxidoreductase (A-specific) (EC 1.1.1.0), encoded by COBRAProtein1086 [BMD_4207].
- 13-methyl-3-hydroxy-tetra-decanoyl-ACP <=> H2O + 13-methyl-trans-tetra-dec-2-enoyl-ACP in the cytoplasm. 13-methyl-tetra-decanoyl-ACP:malonyl-[acyl-carrier-protein] C-acyltransferase (decarboxylating) (EC 4.2.1.0), encoded by COBRAProtein1087 [BMD_2007].
- NADH + H+ + 13-methyl-trans-tetra-dec-2-enoyl-ACP => NAD+ + 13-methyl-tetra-decanoyl-ACP in the cytoplasm. 4-methyl-trans-pent-2-enoyl-ACP:NAD+ oxidoreductase (A-specific) (EC 1.3.1.0), encoded by COBRAProtein1089 [BMD_2348].
- H+ + Malonyl-[ACP] + 13-methyl-tetra-decanoyl-ACP => CO2 + Acyl-carrierprotein + 15-methyl-3-oxo-hexa-decanoyl-ACP in the cytoplasm. 15-methyl-3-hydroxy-hexa-decanoyl-ACP hydro-lyase (EC 2.3.1.179), encoded by COBRAProtein565 [BMD_0697].
- H+ + NADPH + 15-methyl-3-oxo-hexa-decanoyl-ACP <=> NADP+ + 15-methyl-3-hydroxy-hexa-decanoyl-ACP in the cytoplasm. 15-methyl-trans-hexa-dec-2-enoyl-ACP:NADP+ oxidoreductase (A-specific) (EC 1.1.1.0), encoded by COBRAProtein1086 [BMD_4207].
- 15-methyl-3-hydroxy-hexa-decanoyl-ACP <=> H2O + 15-methyl-trans-hexa-dec-2-enoyl-ACP in the cytoplasm. 2-methylpropionyl-CoA:[acyl-carrier-protein] transferase (EC 4.2.1.0), encoded by COBRAProtein1087 [BMD_2007].
- NADH + H+ + 15-methyl-trans-hexa-dec-2-enoyl-ACP => NAD+ + 15-methyl-hexa-decanoyl-ACP in the cytoplasm. 6-methyl-trans-hept-2-enoyl-ACP:NAD+ oxidoreductase (A-specific) (EC 1.3.1.0), encoded by COBRAProtein1089 [BMD_2348].
- NADP+ + (3R)-3-Hydroxybutanoyl-[acyl-carrierprotein] <=> H+ + NADPH + Acetoacetyl-[acp] in the cytoplasm. (3R)-3-Hydroxydodecanoyl-[acyl-carrier-protein]:NADP+ oxidoreductase|3-oxoacyl-[acyl-carrier-protein] reductase (n-C12:0)|3oxoacyl-acp reductase (c12:0) (EC 1.1.1.100), encoded by COBRAProtein566 [BMD_0641] or COBRAProtein567 [BMD_1253] or COBRAProtein568 [BMD_1290] or COBRAProtein569 [BMD_1639] or COBRAProtein570 [BMD_1976] or COBRAProtein571 [BMD_2704] or COBRAProtein572 [BMD_3454] or COBRAProtein573 [BMD_3714] or COBRAProtein574 [BMD_4112] or COBRAProtein575 [BMD_4208].
- H+ + NADPH + 3-Ketoglutaryl-[acp]methylester => NADP+ + 3-Hydroxyglutaryl-[acp]methylester in the cytoplasm. 3-oxoacyl-[acyl-carrier-protein] reductase (EC 1.1.1.100), encoded by COBRAProtein566 [BMD_0641] or COBRAProtein567 [BMD_1253] or COBRAProtein568 [BMD_1290] or COBRAProtein569 [BMD_1639] or COBRAProtein570 [BMD_1976] or COBRAProtein571 [BMD_2704] or COBRAProtein572 [BMD_3454] or COBRAProtein573 [BMD_3714] or COBRAProtein574 [BMD_4112] or COBRAProtein575 [BMD_4208].
- 3-Hydroxyglutaryl-[acp]methylester => H2O + Enoylglutaryl-[acp]methylester in the cytoplasm. 3-hydroxyacyl-[acyl-carrier-protein] dehydratase (EC 4.2.1.59), encoded by COBRAProtein576 [BMD_5123].
- H+ + NADPH + Enoylglutaryl-[acp]methylester => NADP+ + Glutaryl-[acyl-carrierprotein]methylester in the cytoplasm. enoyl-[acyl-carrier-protein] reductase (NADPH, Si-specific) (EC 1.3.1.10), encoded by COBRAProtein577 [BMD_3353].
- Malonyl-[ACP] + Glutaryl-[acyl-carrierprotein]methylester => CO2 + Acyl-carrierprotein + 3-Ketopimeloyl-[acp]methylester in the cytoplasm. beta-ketoacyl-[acyl-carrier-protein] synthase II (EC 2.3.1.179), encoded by COBRAProtein565 [BMD_0697].
- H+ + NADPH + 3-Ketopimeloyl-[acp]methylester => NADP+ + 3-Hydroxypimeloyl-[acp]methylester in the cytoplasm. 3-oxoacyl-[acyl-carrier-protein] reductase (EC 1.1.1.100), encoded by COBRAProtein566 [BMD_0641] or COBRAProtein567 [BMD_1253] or COBRAProtein568 [BMD_1290] or COBRAProtein569 [BMD_1639] or COBRAProtein570 [BMD_1976] or COBRAProtein571 [BMD_2704] or COBRAProtein572 [BMD_3454] or COBRAProtein573 [BMD_3714] or COBRAProtein574 [BMD_4112] or COBRAProtein575 [BMD_4208].
- 3-Hydroxypimeloyl-[acp]methylester => H2O + Enoylpimeloyl-[acp]methylester in the cytoplasm. 3-hydroxyacyl-[acyl-carrier-protein] dehydratase (EC 4.2.1.59), encoded by COBRAProtein576 [BMD_5123].
- H+ + NADPH + Enoylpimeloyl-[acp]methylester => NADP+ + Pimeloyl-[acyl-carrierprotein]methylester in the cytoplasm. enoyl-[acyl-carrier-protein] reductase (NADPH, Si-specific) (EC 1.3.1.10), encoded by COBRAProtein577 [BMD_3353].
- H+ + Malonyl-[ACP] + hexadecanoyl-acp => CO2 + Acyl-carrierprotein + 3-Oxooctodecanoyl-ACP in the cytoplasm. trans-Octodec-2-enoyl-ACP hydro-lyase (EC 2.3.1.179), encoded by COBRAProtein565 [BMD_0697].
- H+ + NADPH + 3-Oxooctodecanoyl-ACP <=> NADP+ + 3-Hydroxyoctodecanoyl-ACP in the cytoplasm. Octodecanoyl-ACP:NADP+ oxidoreductase (A-specific) (EC 1.1.1.0), encoded by COBRAProtein1086 [BMD_4207].
- 3-Hydroxyoctodecanoyl-ACP <=> H2O + trans-Octodec-2-enoyl-ACP in the cytoplasm. trans-Octodec-2-enoyl-ACP:NAD+ oxidoreductase (A-specific) (EC 4.2.1.0), no gene assigned.
- NADH + H+ + trans-Octodec-2-enoyl-ACP => NAD+ + Octodecanoyl-ACP in the cytoplasm. nicotinate phosphoribosyltransferase (EC 1.3.1.0), encoded by COBRAProtein551 [BMD_1222].
- H+ + Malonyl-[ACP] + octanoyl-[acyl-carrierprotein] => CO2 + Acyl-carrierprotein + 3-Oxodecanoyl-[acp] in the cytoplasm. Tetradecanoyl-[acyl-carrier protein]:malonyl-[acyl-carrier-protein]|C-acyltransferase (decarboxylating)|3-oxoacyl-[acyl-carrier-protein] synthase (n-C16:0)|3oxoacyl-acp synthase (c16:0) (EC 2.3.1.179, 2.3.1.180), encoded by COBRAProtein472 [BMD_0696] or COBRAProtein473 [BMD_2082] or COBRAProtein565 [BMD_0697].
- NADP+ + (3R)-3-Hydroxydecanoyl-[acyl-carrierprotein] <=> H+ + NADPH + 3-Oxodecanoyl-[acp] in the cytoplasm. (3R)-3-Hydroxybutanoyl-[acyl-carrier protein]:NADP+ oxidoreductase|3oxoacyl-acp reductase (c4:0) (EC 1.1.1.100), encoded by COBRAProtein566 [BMD_0641] or COBRAProtein567 [BMD_1253] or COBRAProtein568 [BMD_1290] or COBRAProtein569 [BMD_1639] or COBRAProtein570 [BMD_1976] or COBRAProtein571 [BMD_2704] or COBRAProtein572 [BMD_3454] or COBRAProtein573 [BMD_3714] or COBRAProtein574 [BMD_4112] or COBRAProtein575 [BMD_4208].
- H+ + Malonyl-[ACP] + Tetradecanoyl-[acp] => CO2 + Acyl-carrierprotein + 3-Oxohexadecanoyl-[acp] in the cytoplasm. dodecanoyl-[acyl-carrier-protein]:malonyl-[acyl-carrier-protein]|C-acyltransferase (decarboxylating)|3-oxoacyl-[acyl-carrier-protein] synthase (n-C14:0)|3oxoacyl-acp synthase (c14:0) (EC 2.3.1.179, 2.3.1.180), encoded by COBRAProtein565 [BMD_0697].
- NADP+ + (3R)-3-Hydroxypalmitoyl-[acyl-carrierprotein] <=> H+ + NADPH + 3-Oxohexadecanoyl-[acp] in the cytoplasm. (3R)-3-Hydroxyhexanoyl-[acyl-carrier-protein]:NADP+ oxidoreductase|3-oxoacyl-[acyl-carrier-protein] reductase (n-C6:0)|3oxoacyl-acp reductase (c6:0) (EC 1.1.1.100), encoded by COBRAProtein566 [BMD_0641] or COBRAProtein567 [BMD_1253] or COBRAProtein568 [BMD_1290] or COBRAProtein569 [BMD_1639] or COBRAProtein570 [BMD_1976] or COBRAProtein571 [BMD_2704] or COBRAProtein572 [BMD_3454] or COBRAProtein573 [BMD_3714] or COBRAProtein574 [BMD_4112] or COBRAProtein575 [BMD_4208].
- H+ + Malonyl-[ACP] + Dodecanoyl-[acyl-carrierprotein] => CO2 + Acyl-carrierprotein + 3-Oxotetradecanoyl-[acp] in the cytoplasm. butyryl-[acyl-carrier protein]:malonyl-[acyl-carrier-protein]|C-acyltransferase (decarboxylating)|3-oxoacyl-[acyl-carrier-protein] synthase (n-C6:0)|3oxoacyl-acp synthase (c6:0) (EC 2.3.1.179, 2.3.1.180), encoded by COBRAProtein565 [BMD_0697].
- NADP+ + (3R)-3-Hydroxytetradecanoyl-[acyl-carrierprotein] <=> H+ + NADPH + 3-Oxotetradecanoyl-[acp] in the cytoplasm. Octanoyl-[acyl-carrier protein]:malonyl-[acyl-carrier-protein]|C-acyltransferase (decarboxylating)|3-oxoacyl-[acyl-carrier-protein] synthase (n-C10:0)|3oxoacyl-acp synthase (c10:0) (EC 1.1.1.100), encoded by COBRAProtein566 [BMD_0641] or COBRAProtein567 [BMD_1253] or COBRAProtein568 [BMD_1290] or COBRAProtein569 [BMD_1639] or COBRAProtein570 [BMD_1976] or COBRAProtein571 [BMD_2704] or COBRAProtein572 [BMD_3454] or COBRAProtein573 [BMD_3714] or COBRAProtein574 [BMD_4112] or COBRAProtein575 [BMD_4208].
- H+ + Malonyl-[ACP] + Butyryl-[acp] => CO2 + Acyl-carrierprotein + 3-Oxohexanoyl-[acp] in the cytoplasm. Acyl-[acyl-carrier-protein]:malonyl-[acyl-carrier-protein]|C-acyltransferase (decarboxylating)|beta-ketoacyl-ACP synthase|b-ketoacyl synthase|KAS14|beta-ketoacyl-ACPsynthase|3oxoacyl-acp synthase (c4:0) (EC 2.3.1.179, 2.3.1.180), encoded by COBRAProtein565 [BMD_0697].
- NADP+ + (R)-3-Hydroxyhexanoyl-[acp] <=> H+ + NADPH + 3-Oxohexanoyl-[acp] in the cytoplasm. (3R)-3-Hydroxydecanoyl-[acyl-carrier-protein]:NADP+ oxidoreductase|3-oxoacyl-[acyl-carrier-protein] reductase (n-C10:0)|3oxoacyl-acp reductase (c10:0) (EC 1.1.1.100), encoded by COBRAProtein566 [BMD_0641] or COBRAProtein567 [BMD_1253] or COBRAProtein568 [BMD_1290] or COBRAProtein569 [BMD_1639] or COBRAProtein570 [BMD_1976] or COBRAProtein571 [BMD_2704] or COBRAProtein572 [BMD_3454] or COBRAProtein573 [BMD_3714] or COBRAProtein574 [BMD_4112] or COBRAProtein575 [BMD_4208].
- H+ + Malonyl-[ACP] + Decanoyl-[acp] => CO2 + Acyl-carrierprotein + 3-Oxododecanoyl-[acp] in the cytoplasm. acetyl-CoA:[acyl-carrier-protein] S-acetyltransferase|Acetyl-CoA ACP transacylase|Acetyl-CoA ACP transacylase, mitochondrial|ACOATA|Acetyl-CoAACPtransacylase (EC 2.3.1.179, 2.3.1.180), encoded by COBRAProtein565 [BMD_0697].
- NADP+ + (R)-3-Hydroxydodecanoyl-[acp] <=> H+ + NADPH + 3-Oxododecanoyl-[acp] in the cytoplasm. (3R)-3-Hydroxyoctanoyl-[acyl-carrier-protein]:NADP+ oxidoreductase|3-oxoacyl-[acyl-carrier-protein] reductase (n-C8:0)|3oxoacyl-acp reductase (c8:0) (EC 1.1.1.100), encoded by COBRAProtein566 [BMD_0641] or COBRAProtein567 [BMD_1253] or COBRAProtein568 [BMD_1290] or COBRAProtein569 [BMD_1639] or COBRAProtein570 [BMD_1976] or COBRAProtein571 [BMD_2704] or COBRAProtein572 [BMD_3454] or COBRAProtein573 [BMD_3714] or COBRAProtein574 [BMD_4112] or COBRAProtein575 [BMD_4208].
- H+ + Malonyl-[ACP] + Hexanoyl-[acp] => CO2 + Acyl-carrierprotein + 3-Oxooctanoyl-[acp] in the cytoplasm. Tetradecanoyl-[acyl-carrier protein]:malonyl-CoA|C-acyltransferase(decarboxylating, oxoacyl- and enoyl-reducing and|thioester-hydrolysing)|enoyl-[acyl-carrier-protein] reductase (NADPH) (n-C14:0) (EC 2.3.1.179, 2.3.1.180), encoded by COBRAProtein565 [BMD_0697].
- NADP+ + (3R)-3-Hydroxyoctanoyl-[acyl-carrierprotein] <=> H+ + NADPH + 3-Oxooctanoyl-[acp] in the cytoplasm. (3R)-3-Hydroxytetradecanoyl-[acyl-carrier-protein]:NADP+|oxidoreductase|3-oxoacyl-[acyl-carrier-protein] reductase (n-C14:0)|3oxoacyl-acp reductase (c14:0) (EC 1.1.1.100), encoded by COBRAProtein566 [BMD_0641] or COBRAProtein567 [BMD_1253] or COBRAProtein568 [BMD_1290] or COBRAProtein569 [BMD_1639] or COBRAProtein570 [BMD_1976] or COBRAProtein571 [BMD_2704] or COBRAProtein572 [BMD_3454] or COBRAProtein573 [BMD_3714] or COBRAProtein574 [BMD_4112] or COBRAProtein575 [BMD_4208].
- H+ + Malonyl-[ACP] + Hexadecanoyl-[acp] => CO2 + Acyl-carrierprotein + 3-Oxooctodecanoyl-ACP in the cytoplasm. 3-Oxooctodecanoyl-ACP:malonyl-[acyl-carrier-protein] C-acyltransferase (decarboxylating) (EC 2.3.1.0), encoded by COBRAProtein565 [BMD_0697].
- H2O [cytoplasm] + ATP [cytoplasm] + Orthophosphate_e [extracellular] => H+ [cytoplasm] + ADP [cytoplasm] + 2 Orthophosphate [cytoplasm]. phosphate ABC transporter permease protein, encoded by COBRAProtein848 [BMD_4498] or (COBRAProtein849 [BMD_4608] and COBRAProtein850 [BMD_4609] and COBRAProtein851 [BMD_4610]).
- NADH + H+ + Menaquinone8 => NAD+ + Menaquinol8 in the cytoplasm. NADH dehydrogenase (menaquinone-8 & 0 protons) (EC 1.6.5.2), encoded by COBRAProtein425 [BMD_0918] or COBRAProtein426 [BMD_2478].
- trans,trans-Farnesyldiphosphate + 4 Isopentenyldiphosphate => 4 Diphosphate + all-trans-Heptaprenyldiphosphate in the cytoplasm. heptaprenyl diphosphate synthase (EC 2.5.1.30), encoded by COBRAProtein1012 [BMD_4317] or COBRAProtein1011 [BMD_4315].
- Isocitrate => Succinate + Glyoxylate in the cytoplasm. isocitrate lyase (EC 4.1.3.1), encoded by COBRAProtein375 [BMD_0637].
- ATP + HCO3- + Propanoyl-CoA => H+ + ADP + Orthophosphate + (S)-Methylmalonyl-CoA in the cytoplasm. propionyl-CoA carboxylase (EC 6.4.1.3), encoded by COBRAProtein116 [BMD_4412].
- (S)-Methylmalonyl-CoA <=> (R)-Methylmalonyl-CoA in the cytoplasm. (R)-2-Methyl-3-oxopropanoyl-CoA 2-epimerase (EC 5.1.99.1), encoded by COBRAProtein117 [BMD_4413].
- Propanoyl-CoA + FAD => FADH2 + Propenoyl-CoA in the cytoplasm. acyl-CoA dehydrogenase (EC 1.3.8.7), encoded by COBRAProtein109 [BMD_2315].
- H2O + Propenoyl-CoA <=> L-Glutamate5-semialdehyde in the cytoplasm. enoyl-CoA hydratase (EC 4.2.1.17), encoded by COBRAProtein110 [BMD_4718].
- Orthophosphate + Propanoyl-CoA <=> CoA + Propanoylphosphate in the cytoplasm. phosphate acetyltransferase (pta) (EC 2.3.1.8), encoded by COBRAProtein368 [BMD_5188].
- ADP + Propanoylphosphate <=> ATP + Propanoate in the cytoplasm. acetate kinase (EC 2.7.2.1), encoded by COBRAProtein369 [BMD_4779].
- ATP + Propanoate => Diphosphate + Propionyladenylate in the cytoplasm. acetate---CoA ligase (EC 6.2.1.1), encoded by COBRAProtein261 [BMD_4798] or COBRAProtein260 [BMD_2437].
- CoA + Propionyladenylate => AMP + Propanoyl-CoA in the cytoplasm. acetate---CoA ligase (EC 6.2.1.1), encoded by COBRAProtein261 [BMD_4798] or COBRAProtein260 [BMD_2437]. PMID 17086410, 13664899, 193830, 1149184, 3114237.
- NAD+ + CoA + (S)-Methylmalonatesemialdehyde => NADH + H+ + (R)-Methylmalonyl-CoA in the cytoplasm. malonate-semialdehyde dehydrogenase (acetylating) / methylmalonate-semialdehyde dehydrogenase (EC 1.2.1.18), encoded by COBRAProtein115 [BMD_4404] or COBRAProtein113 [BMD_0493] or COBRAProtein114 [BMD_1655].
- NAD+ + 3-Hydroxy-2-methylpropanoate <=> NADH + H+ + 2-Methyl-3-oxopropanoate in the cytoplasm. trans,trans-Farnesyl-diphosphate:isopentenyl-diphosphate|farnesyltranstransferase (EC 1.1.1.31), no gene assigned.
- NAD+ + CoA + 2-Methyl-3-oxopropanoate => NADH + CO2 + Propanoyl-CoA in the cytoplasm. malonate-semialdehyde dehydrogenase (acetylating) / methylmalonate-semialdehyde dehydrogenase (EC 1.2.1.27), encoded by COBRAProtein115 [BMD_4404] or COBRAProtein113 [BMD_0493] or COBRAProtein114 [BMD_1655].
- Isobutyryl-CoA <=> Butanoyl-CoA in the cytoplasm. isobutyryl-CoA mutase (EC 5.4.99.13), encoded by COBRAProtein1111 [BMD_5166].
- Butanoyl-CoA + FAD => FADH2 + Crotonoyl-CoA in the cytoplasm. acyl-CoA dehydrogenase (EC 1.3.8.7), encoded by COBRAProtein109 [BMD_2315].
- 3-Methyl-2-oxobutanoicacid + Thiamindiphosphate => CO2 + 2-Methyl-1-hydroxypropyl-ThPP in the cytoplasm. 3-methyl-2-oxobutanoate dehydrogenase (2-methylpropanoyl-transferring) (EC 1.2.4.4), encoded by COBRAProtein1053 [BMD_4424] or COBRAProtein1054 [BMD_4425].
- 4-Methyl-2-oxopentanoate + Thiamindiphosphate => CO2 + 3-Methyl-1-hydroxybutyl-ThPP in the cytoplasm. 3-methyl-2-oxobutanoate dehydrogenase (2-methylpropanoyl-transferring) (EC 1.2.4.4), encoded by COBRAProtein1053 [BMD_4424] or COBRAProtein1054 [BMD_4425].
- EnzymeN6-(lipoyl)lysine + 3-Methyl-1-hydroxybutyl-ThPP => Thiamindiphosphate + [Dihydrolipoyllysine-residue(2-methylpropanoyl)transferase]S-(3-methylbutanoyl)dihydrolipoyllysine in the cytoplasm. 3-methyl-2-oxobutanoate dehydrogenase (2-methylpropanoyl-transferring) (EC 1.2.4.4), encoded by COBRAProtein1053 [BMD_4424] or COBRAProtein1054 [BMD_4425].
- CoA + [Dihydrolipoyllysine-residue(2-methylpropanoyl)transferase]S-(3-methylbutanoyl)dihydrolipoyllysine => 3-Methylbutanoyl-CoA + EnzymeN6-(dihydrolipoyl)lysine in the cytoplasm. dihydrolipoyllysine-residue acetyltransferase (EC 2.3.1.168), encoded by COBRAProtein1063 [BMD_4423].
- FAD + 3-Methylbutanoyl-CoA => FADH2 + 3-Methylcrotonyl-CoA in the cytoplasm. acyl-CoA dehydrogenase (EC 1.3.8.7), encoded by COBRAProtein109 [BMD_2315].
- O2 + 2 (S)-2-Methylbutanoyl-CoA => 2 H2O + 2 2-Methylbut-2-enoyl-CoA in the cytoplasm. acyl-CoA dehydrogenase (EC 1.3.8.7), encoded by COBRAProtein109 [BMD_2315].
- H2O + 2-Methylbut-2-enoyl-CoA <=> (2S,3S)-3-Hydroxy-2-methylbutanoyl-CoA in the cytoplasm. enoyl-CoA hydratase (EC 4.2.1.17), encoded by COBRAProtein110 [BMD_4718].
- NAD+ + (2S,3S)-3-Hydroxy-2-methylbutanoyl-CoA <=> NADH + H+ + 2-Methylacetoacetyl-CoA in the cytoplasm. 3-hydroxyacyl-CoA dehydrogenase (EC 1.1.1.35), encoded by COBRAProtein111 [BMD_4992]. PMID 6420390, 7764969.
- 2-Methylbutanoyl-CoA <=> 2-Methylbut-2-enoyl-CoA in the cytoplasm. (S)-2-methylbutanoyl-CoA:acceptor 2,3-oxidoreductase|acyl-CoA dehydrogenase 2-Methyl-butanoyl-CoA, no gene assigned.
- H2O + L-Formylkynurenine => H+ + Formate + L-Kynurenine in the cytoplasm. arylformamidase (EC 3.5.1.9), encoded by COBRAProtein1030 [BMD_3569].
- H2O + L-Kynurenine => L-Alanine + H+ + Anthranilate in the cytoplasm. L-kynurenine hydrolase (EC 3.7.1.3), encoded by COBRAProtein205 [BMD_3566].
- H2O + 5,10-Methenyltetrahydrofolate => H+ + 5-Formyltetrahydrofolate in the cytoplasm. aminomethyltransferase (EC 2.1.2.10), encoded by COBRAProtein56 [BMD_4471].
- ATP + 5-Formyltetrahydrofolate => ADP + Orthophosphate + 5,10-Methenyltetrahydrofolate in the cytoplasm. 5-formyltetrahydrofolate cyclo-ligase (EC 6.3.3.2), encoded by COBRAProtein598 [BMD_4492].
- NADPH + 5,10-Methenyltetrahydrofolate <=> NADP+ + 5,10-Methylenetetrahydrofolate in the cytoplasm. methylenetetrahydrofolate dehydrogenase (NADP+) / methenyltetrahydrofolate cyclohydrolase (EC 1.5.1.5), encoded by COBRAProtein600 [BMD_2060].
- NADH + H+ + 5,10-Methylenetetrahydrofolate => NAD+ + 5-Methyltetrahydrofolate in the cytoplasm. 5,10-methylenetetrahydrofolate reductase (EC 1.5.1.20), encoded by COBRAProtein73 [BMD_1274].
- H2O + 10-Formyltetrahydrofolate => H+ + Tetrahydrofolate + Formate in the cytoplasm. formyltetrahydrofolate deformylase (EC 3.5.1.10), encoded by COBRAProtein1031 [BMD_4046].
- 2-Amino-7,8-dihydro-4-hydroxy-6-(diphosphooxymethyl)pteridine + 4-Aminobenzoate => Diphosphate + Dihydropteroate in the cytoplasm. dihydropteroate synthase (EC 2.5.1.15), encoded by COBRAProtein593 [BMD_0823].
- Chorismate <=> Isochorismate in the cytoplasm. chorismate hydroxymutase (EC 5.4.4.2), encoded by COBRAProtein643 [BMD_4878].
- H2O + L-Histidinolphosphate => Orthophosphate + L-Histidinol in the cytoplasm. histidinol-phosphatase (PHP family) (EC 3.1.3.15), encoded by COBRAProtein173 [BMD_4792] or COBRAProtein172 [BMD_3370] or COBRAProtein171 [BMD_1105].
- 2 NAD+ + H2O + L-Histidinol => 2 NADH + 3 H+ + L-Histidine in the cytoplasm. histidinol dehydrogenase (hisD) (EC 1.1.1.23), encoded by COBRAProtein174 [BMD_5057].
- Ammonia + NADH + H+ + 3-Methyl-2-oxobutanoicacid => NAD+ + H2O + L-Valine in the cytoplasm. leucine dehydrogenase (EC 1.4.1.9), encoded by COBRAProtein106 [BMD_4428].
- H+ + NADPH + (S)-2-Acetolactate <=> NADP+ + (R)-2,3-Dihydroxy-3-methylbutanoate in the cytoplasm. ketol-acid reductoisomerase (EC 1.1.1.86), encoded by COBRAProtein103 [BMD_4684].
- (R)-2,3-Dihydroxy-3-methylbutanoate => H2O + 3-Methyl-2-oxobutanoicacid in the cytoplasm. dihydroxy-acid dehydratase II (EC 4.2.1.9), encoded by COBRAProtein104 [BMD_2497].
- L-Serine => H2O + 2-Aminoacrylate in the cytoplasm. L-serine hydro-lyase (EC 4.3.1.17), encoded by COBRAProtein50 [BMD_4214] and COBRAProtein49 [BMD_4213].
- H2O + Succinatesemialdehyde + NADP+ => 2 H+ + Succinate + NADPH in the cytoplasm. succinate-semialdehyde dehydrogenase (NADP) (gabD) (EC 1.2.1.16), encoded by COBRAProtein18 [BMD_4061] or COBRAProtein17 [BMD_1435].
- LL-2,6-Diaminoheptanedioate <=> meso-2,6-Diaminoheptanedioate in the cytoplasm. diaminopimelate epimerase (EC 5.1.1.7), encoded by COBRAProtein125 [BMD_4955].
- H+ + meso-2,6-Diaminoheptanedioate => CO2 + L-Lysine in the cytoplasm. diaminopimelate decarboxylase (EC 4.1.1.20), encoded by COBRAProtein127 [BMD_4369] or COBRAProtein126 [BMD_2308].
- Ammonia + 2 ATP + HCO3- => 2 H+ + 2 ADP + Orthophosphate + Carbamoylphosphate in the cytoplasm. carbamoyl-phosphate synthase (carA:carB) (EC 6.3.5.5), encoded by (COBRAProtein30 [BMD_0683] and COBRAProtein29 [BMD_0682]) or (COBRAProtein32 [BMD_4241] and COBRAProtein31 [BMD_4240]). PMID 28736, 99144, 6806243.
- NAD+ + H2O + 3-Aminopropanal => NADH + H+ + beta-Alanine in the cytoplasm. 3-aminopropanal:NAD+ oxidoreductase (EC 1.2.1.3), encoded by COBRAProtein85 [BMD_3376] or COBRAProtein84 [BMD_2096] or COBRAProtein83 [BMD_1546].
- H2O + 5-Methylthioadenosine => Adenine + 5-Methylthio-D-ribose in the cytoplasm. S-adenosylhomocysteine/5'-methylthioadenosine nucleosidase (mtnN) (EC 3.2.2.9), encoded by COBRAProtein78 [BMD_4582] or COBRAProtein77 [BMD_1621].
- (R)-2-Methylmalate => H2O + 2-Methylmaleate in the cytoplasm. 3-isopropylmalate/(R)-2-methylmalate dehydratase (EC 4.2.1.35), encoded by COBRAProtein95 [BMD_4681] and COBRAProtein94 [BMD_4680].
- H2O + 2-Methylmaleate => D-erythro-3-Methylmalate in the cytoplasm. 3-isopropylmalate/(R)-2-methylmalate dehydratase (EC 4.2.1.35), encoded by COBRAProtein95 [BMD_4681] and COBRAProtein94 [BMD_4680].
- NAD+ + D-erythro-3-Methylmalate => NADH + CO2 + 2-Oxobutanoate in the cytoplasm. 3-isopropylmalate dehydrogenase (EC 1.1.1.85), encoded by COBRAProtein97 [BMD_4682] or COBRAProtein96 [BMD_1601].
- NAD+ + 2 H2O + L-1-Pyrroline-3-hydroxy-5-carboxylate => NADH + H+ + L-erythro-4-Hydroxyglutamate in the cytoplasm. 1-pyrroline-5-carboxylate dehydrogenase (putA) (EC 1.5.1.12), encoded by COBRAProtein146 [BMD_3813] or COBRAProtein145 [BMD_0662].
- NAD+ + H2O + 4-Aminobutanal <=> NADH + 2 H+ + 4-Aminobutanoate in the cytoplasm. aldehyde dehydrogenase (NAD+) (EC 1.2.1.3), encoded by COBRAProtein85 [BMD_3376] or COBRAProtein84 [BMD_2096] or COBRAProtein83 [BMD_1546].
- 2 H+ + NADPH + L-1-Pyrroline-3-hydroxy-5-carboxylate <=> NADP+ + trans-4-Hydroxy-L-proline in the cytoplasm. pyrroline-5-carboxylate reductase (proC) / NADP (EC 1.5.1.2), encoded by COBRAProtein156 [BMD_4400] or COBRAProtein155 [BMD_2243] or COBRAProtein154 [BMD_1968].
- NADH + 2 H+ + L-1-Pyrroline-3-hydroxy-5-carboxylate <=> NAD+ + trans-4-Hydroxy-L-proline in the cytoplasm. pyrroline-5-carboxylate reductase (proC) (EC 1.5.1.2), encoded by COBRAProtein156 [BMD_4400] or COBRAProtein155 [BMD_2243] or COBRAProtein154 [BMD_1968].
- NAD+ + H2O + L-4-Hydroxyglutamatesemialdehyde => NADH + 2 H+ + L-erythro-4-Hydroxyglutamate in the cytoplasm. 1-pyrroline-5-carboxylate dehydrogenase/proline dehydrogenase (EC 1.2.1.88), encoded by COBRAProtein146 [BMD_3813] or COBRAProtein145 [BMD_0662].
- H2O + NADP+ + 4-Aminobutanal => 2 H+ + 4-Aminobutanoate + NADPH in the cytoplasm. aldehyde dehydrogenase (NAD+) (EC 1.2.1.3), encoded by COBRAProtein85 [BMD_3376] or COBRAProtein84 [BMD_2096] or COBRAProtein83 [BMD_1546].
- H2O + Phosphoribosyl-ATP => H+ + Diphosphate + Phosphoribosyl-AMP in the cytoplasm. phosphoribosyl-ATP pyrophosphohydrolase / phosphoribosyl-AMP cyclohydrolase (hisIE) (EC 3.6.1.31), encoded by COBRAProtein165 [BMD_5052].
- H2O + Phosphoribosyl-AMP => 5-(5-Phospho-D-ribosylaminoformimino)-1-(5-phosphoribosyl)-imidazole-4-carboxamide in the cytoplasm. phosphoribosyl-ATP pyrophosphohydrolase / phosphoribosyl-AMP cyclohydrolase (hisIE) (EC 3.5.4.19), encoded by COBRAProtein165 [BMD_5052].
- 5-(5-Phospho-D-ribosylaminoformimino)-1-(5-phosphoribosyl)-imidazole-4-carboxamide => N-(5-Phospho-D-1-ribulosylformimino)-5-amino-1-(5-phospho-D-ribosyl)-4-imidazolecarboxamide in the cytoplasm. phosphoribosylformimino-5-aminoimidazole carboxamide ribotide isomerase (EC 5.3.1.16), encoded by COBRAProtein166 [BMD_5054].
- ATP + Shikimate => H+ + ADP + Shikimate3-phosphate in the cytoplasm. shikimate kinase (EC 2.7.1.71), encoded by COBRAProtein188 [BMD_0952].
- H+ + L-Arogenate => H2O + CO2 + L-Phenylalanine in the cytoplasm. L-arogenate hydro-lyase (decarboxylating; L-phenylalanine-forming) (EC 4.2.1.51), encoded by COBRAProtein201 [BMD_4641].
- 2 H+ + ATP + selenate => Diphosphate + adenosinephosphoselenate in the cytoplasm. sulfate adenylyltransferase (EC 2.7.7.4), encoded by COBRAProtein225 [BMD_4916].
- 4 H+ + 3 NADPH + selenite => 3 H2O + 3 NADP+ + selane in the cytoplasm. thioredoxin reductase (NADPH) (EC 1.8.1.9), encoded by COBRAProtein228 [BMD_5050] or COBRAProtein227 [BMD_4339] or COBRAProtein226 [BMD_1090].
- H2O + Glutathione => L-Glutamate + Cys-Gly in the cytoplasm. gamma-glutamyltranspeptidase (EC 2.3.2.2), encoded by COBRAProtein236 [BMD_3892] or COBRAProtein235 [BMD_3318] or COBRAProtein234 [BMD_3034] or COBRAProtein233 [BMD_1534] or COBRAProtein232 [BMD_1095] or COBRAProtein231 [BMD_1008].
- H2O + Cys-Gly => Glycine + L-Cysteine in the cytoplasm. L-cysteinylglycine dipeptidase (EC 3.4.11.1, 3.4.13.0), encoded by COBRAProtein219 [BMD_4947] or COBRAProtein238 [BMD_2298].
- beta-D-Glucose6-phosphate => D-Glucose6-phosphate in the cytoplasm. alpha-D-Glucose 6-phosphate ketol-isomerase (EC 5.3.1.9), encoded by COBRAProtein242 [BMD_4923].
- NADP+ + beta-D-Glucose6-phosphate => H+ + NADPH + D-Glucono-1,5-lactone6-phosphate in the cytoplasm. glucose-6-phosphate 1-dehydrogenase (zwf) (EC 1.1.1.49, 1.1.1.336), encoded by COBRAProtein287 [BMD_5196] or COBRAProtein286 [BMD_3268] or COBRAProtein285 [BMD_1913].
- ATP + Deoxyribose <=> H+ + ADP + 2-Deoxy-D-ribose5-phosphate in the cytoplasm. ribokinase (EC 2.7.1.15), encoded by COBRAProtein304 [BMD_0922].
- ATP + D-Ribose => H+ + ADP + D-Ribose5-phosphate in the cytoplasm. ATP:D-ribose 5-phosphotransferase (EC 2.7.1.15), encoded by COBRAProtein304 [BMD_0922]. PMID 13449048, 13664899, 13713924.
- ATP + D-Ribose5-phosphate => H+ + AMP + 5-Phospho-alpha-D-ribose1-diphosphate in the cytoplasm. ribose-phosphate pyrophosphokinase (EC 2.7.6.1), encoded by COBRAProtein303 [BMD_0068].
- D-Galacturonate <=> D-Tagaturonate in the cytoplasm. glucuronate isomerase (uxaC) (EC 5.3.1.12), encoded by COBRAProtein313 [BMD_3425].
- D-Glucuronate <=> D-Fructuronate in the cytoplasm. glucuronate isomerase (uxaC) (EC 5.3.1.12), encoded by COBRAProtein313 [BMD_3425].
- H2O + Manninotriose => Melibiose + D-Galactose in the cytoplasm. alpha-galactosidase (EC 3.2.1.22), encoded by COBRAProtein333 [BMD_2737] or COBRAProtein332 [BMD_0459].
- H2O + Melibiose => D-Glucose + D-Galactose in the cytoplasm. alpha-galactosidase (EC 3.2.1.22), encoded by COBRAProtein333 [BMD_2737] or COBRAProtein332 [BMD_0459]. PMID 1569031, 8602140, 8801434, 16964623.
- NAD+ + meso-Tartaricacid <=> NADH + H+ + Oxaloglycolate in the cytoplasm. meso-tartaric acid:NAD+ oxidoreductase (EC 1.1.1.93), encoded by COBRAProtein210 [BMD_1915].
- NAD+ + L-tartarate <=> NADH + H+ + Oxaloglycolate in the cytoplasm. meso-tartaric acid:NAD+ oxidoreductase (EC 1.1.1.93), encoded by COBRAProtein210 [BMD_1915].
- NAD+ + (R,R)-2,3-Butanediol <=> NADH + H+ + (R)-Acetoin in the cytoplasm. (R,R)-butanediol dehydrogenase (EC 1.1.1.4), encoded by COBRAProtein392 [BMD_1877].
- NAD+ + CoA + (R)-Acetoin => NADH + H+ + Acetaldehyde + Acetyl-CoA in the cytoplasm. acetoin dehydrogenase complex (EC 2.3.1.190), encoded by COBRAProtein416 [BMD_4801] and COBRAProtein415 [BMD_4800] and COBRAProtein414 [BMD_4799].
- H2O + myo-Inositolphosphate => Orthophosphate + myo-Inositol in the cytoplasm. myo-inositol-phosphate phosphohydrolase (EC 3.1.3.25), encoded by COBRAProtein393 [BMD_1338].
- ATP + D-Tagatose6-phosphate => H+ + ADP + D-Tagatose1,6-bisphosphate in the cytoplasm. 6-phosphofructokinase (pfk)/1-phosphofructokinase (fruK) (EC 2.7.1.11), encoded by COBRAProtein243 [BMD_3977].
- NAD+ + 2 H2O + D-Glucuronolactone => NADH + 3 H+ + D-glucarate in the cytoplasm. aldehyde dehydrogenase (NAD+) (EC 1.2.1.3), encoded by COBRAProtein85 [BMD_3376] or COBRAProtein84 [BMD_2096] or COBRAProtein83 [BMD_1546]. PMID 12827525, 11400055.
- NADH + H+ + Butanal <=> NAD+ + 1-Butanol in the cytoplasm. retinol dehydrogenase 8 (EC 1.1.1.0), encoded by COBRAProtein419 [BMD_2841] or COBRAProtein418 [BMD_2345].
- H+ + L-Galactonate => H2O + L-Galactono-1,4-lactone in the cytoplasm. esterase / lipase (EC 3.1.1.0), encoded by COBRAProtein422 [BMD_4843] or COBRAProtein421 [BMD_3024].
- H2O + Diphosphate => H+ + 2 Orthophosphate in the cytoplasm. inorganic pyrophosphatase (EC 3.6.1.1), encoded by COBRAProtein444 [BMD_2499].
- H+ + HCO3- <=> H2O + CO2 in the cytoplasm. carbonic anhydrase (cynT) (EC 4.2.1.1), encoded by COBRAProtein452 [BMD_4860] or COBRAProtein451 [BMD_2585].
- H+ + ATP + Sulfate => Diphosphate + Adenylylsulfate in the cytoplasm. sulfate adenylyltransferase (EC 2.7.7.4), encoded by COBRAProtein225 [BMD_4916].
- CoA + apoprotein => H+ + Adenosine3,5-bisphosphate + Acyl-carrierprotein in the cytoplasm. acyl-carrier protein synthase (EC 2.7.8.7), encoded by COBRAProtein517 [BMD_0218].
- H2O + Adenosine3,5-bisphosphate => AMP + Orthophosphate in the cytoplasm. adenosine 3',5'-bisphosphate 3'-phosphohydrolase (EC 3.1.3.7), encoded by COBRAProtein720 [BMD_4768].
- 3 H2O + GTP => 2 H+ + Diphosphate + Formate + 2,5-Diamino-6-(5-phospho-D-ribosylamino)pyrimidin-4(3H)-one in the cytoplasm. GTP cyclohydrolase II (EC 3.5.4.25), encoded by COBRAProtein531 [BMD_1918] or COBRAProtein530 [BMD_1278].
- H2O + H+ + 2,5-Diamino-6-(5-phospho-D-ribosylamino)pyrimidin-4(3H)-one => Ammonia + 5-Amino-6-(5-phosphoribosylamino)uracil in the cytoplasm. diaminohydroxyphosphoribosylaminopyrimidine deaminase (EC 3.5.4.26), encoded by COBRAProtein532 [BMD_1919].